Folate metabolism in Lactobacillus brevis ATCC 367
Subsystem of AGORA2 Lactobacillus brevis ATCC 367, a genome-scale metabolic model of Lactobacillus brevis ATCC 367, version 2.01. It holds 13 reactions and 5 genes.
Reactions are grouped by the subsystem they have in other AGORA2 strains.

1. alkaline phosphatase (Dihydroneopterin), EC 3.1.3.1
   7,8-dihydroneopterin 3-triphosphate(4-) + 3 H2O → Dihydroneopterin + 2 H+ + 3 phosphate  (cytoplasm)

2. dihydroneopterin aldolase, EC 4.1.2.25
   Dihydroneopterin → 2-Amino-4-hydroxy-6-hydroxymethyl-7,8-dihydropteridine + glycolaldehyde  (cytoplasm)

3. dihydropteroate synthase, EC 2.5.1.15
   2-Amino-4-hydroxy-6-hydroxymethyl-7,8-dihydropteridine + 4-Aminobenzoate → Dihydropteroate + H2O  (cytoplasm)

4. dihydrofolate synthase, EC 6.3.2.12
   ATP + Dihydropteroate + L-glutamate → ADP + 7,8-Dihydrofolate + H+ + phosphate  (cytoplasm)
   Genes: 387344.13.peg.1184

5. dihydrofolate reductase, EC 1.5.1.3
   7,8-Dihydrofolate + NADP+ ⇌ Folate + NADPH  (cytoplasm)
   Genes: 387344.13.peg.758

6. Dihydrofolate Reductase, EC 1.5.1.3
   7,8-Dihydrofolate + H+ + NADPH ⇌ NADP+ + 5,6,7,8-Tetrahydrofolate  (cytoplasm)
   Genes: 387344.13.peg.758

7. TetrahydrofolateL-glutamate gamma-ligase (ADP-forming), EC 6.3.2.17
   ATP + L-glutamate + 5,6,7,8-Tetrahydrofolate → ADP + H+ + phosphate + Tetrahydrofolyl-[Glu](2)  (cytoplasm)
   Genes: 387344.13.peg.1184

8. Formate-Tetrahydrofolate Ligase, EC 6.3.2.17
   ATP + Formate + 5,6,7,8-Tetrahydrofolate → 10-Formyltetrahydrofolate + ADP + phosphate  (cytoplasm)
   Genes: 387344.13.peg.804

9. Folylpolyglutamate Synthetase (10Fthf), EC 6.3.2.17
   10-Formyltetrahydrofolate + ATP + 4 L-glutamate → 10-formyltetrahydrofolate-[Glu](5) + ADP + 3 H2O + H+ + phosphate  (cytoplasm)
   Genes: 387344.13.peg.1184

10. Methenyltetrahydrofolate Cyclohydrolase, EC 3.5.4.9
   H2O + 5,10-Methenyltetrahydrofolate ⇌ 10-Formyltetrahydrofolate + H+  (cytoplasm)
   Genes: 387344.13.peg.804 or 387344.13.peg.951

11. Meso-diaminopimelate D-dehydrogenase, EC 1.4.1.16
   meso-2,6-Diaminoheptanedioate + H2O + NADP+ ⇌ H+ + L-2-Amino-6-oxopimelate + NADPH + Ammonium  (cytoplasm)

12. 5-Formethyltetrahydrofolate Cyclo-Ligase, EC 6.3.3.2
   5-formyltetrahydrofolate(2-) + ATP → ADP + 5,10-Methenyltetrahydrofolate + phosphate  (cytoplasm)
   Genes: 387344.13.peg.972

13. Methylenetetrahydrofolate Dehydrogenase (NADP), EC 1.5.1.5
   5,10-Methylenetetrahydrofolate + NADP+ ⇌ 5,10-Methenyltetrahydrofolate + NADPH  (cytoplasm)
   Genes: 387344.13.peg.951

Genes: 387344.13.peg.758, 387344.13.peg.1184, 387344.13.peg.972, 387344.13.peg.804, 387344.13.peg.951